Phosphatidylethanolamine Biosynthesis PE(15:0/16:0) (SMP0015117, PW015989)

Organism: Homo sapiens
Category: Metabolite Pathway / Metabolic

Description
Phosphatidylethanolamines (PE) are a class of phospholipids that incorporate a phosphoric acid headgroup into a diacylglycerol backbone. They are the second most abundant phospholipid in eukaryotic cell membranes, and contrary to phosphatidylcholine, it is concentrated with phosphatidylserine in the cell membrane's inner leaflet. In Homo sapiens, there exist two phosphatidylethanolamine biosynthesis pathways. In the visualization, all enzymes that are dark green in colour are membrane-localized. The first pathway synthesizes phosphatidylethanolamine from ethanolamine via the Kennedy pathway. First, the cytosol-localized enzyme choline/ethanolamine kinase catalyzes the conversion of choline into phosphocholine. Second, choline-phosphate cytidylyltransferase, localized to the endoplasmic reticulum membrane, catalyzes the conversion of phosphocholine to CDP-choline. Last, choline/ethanolaminephosphotransferase catalyzes phosphatidylcholine biosynthesis from CDP-choline. It requires either magnesium or manganese ions as cofactors. Phosphatidylethanolamine is also synthesized from phosphatidylserine at the mitochondrial inner membrane by phosphatidylserine decarboxylase. Phosphatidylserine, itself, is synthesized using a base-exchange reaction with phosphatidylcholine. This reaction is catalyzed by phosphatidylserine synthase which is located in the endoplasmic reticulum membrane.

Steps
1. L-Serine + PC(15:0/16:0) => Choline + PS(15:0/16:0); enzyme: Phosphatidylserine synthase 1 (PTDSS1); EC 2.7.8.-
2. PS(15:0/16:0) => Carbon dioxide + PE(15:0/16:0); enzyme: Phosphatidylserine decarboxylase proenzyme (PISD)
3. Ethanolamine + Adenosine triphosphate => Adenosine diphosphate + Hydrogen Ion + O-Phosphoethanolamine; enzyme: Choline kinase alpha (CHKA); EC 2.7.1.82
4. Cytidine triphosphate + O-Phosphoethanolamine => CDP-Ethanolamine + Pyrophosphate; enzyme: Ethanolamine-phosphate cytidylyltransferase (PCYT2); EC 2.7.7.14
5. CDP-Ethanolamine + DG(15:0/16:0/0:0) => Cytidine monophosphate + PE(15:0/16:0); enzyme: Choline/ethanolaminephosphotransferase 1 (CEPT1)

Linked pathways
Phosphatidylcholine Biosynthesis via PC(15:0/16:0)

Proteins
Phosphatidylserine synthase 1 (PTDSS1, P48651); Phosphatidylserine decarboxylase proenzyme (PISD, Q9UG56); Ethanolamine-phosphate cytidylyltransferase (PCYT2, Q99447); Choline/ethanolaminephosphotransferase 1 (CEPT1, Q9Y6K0); Choline kinase alpha (CHKA, P35790)

Metabolites
Adenosine diphosphate; Adenosine triphosphate; CDP-Ethanolamine; Carbon dioxide; Choline; Cytidine monophosphate; Cytidine triphosphate; DG(15:0/16:0/0:0); Ethanolamine; Hydrogen Ion; L-Serine; O-Phosphoethanolamine; PC(15:0/16:0); PE(15:0/16:0); PS(15:0/16:0); Pyrophosphate

References
PMID 22791820, PMID 10893425, PMID 19915674, PMID 1618328, PMID 16554811, PMID 15489334, PMID 9083101, PMID 14702039